Inositol phosphate metabolism in Homo sapiens
Subsystem of blankName (saracardoso/Metabolic_Models), a genome-scale metabolic model of Homo sapiens. It holds 87 reactions and 108 genes.

reaction | equation | compartment | EC | gene rule | PMID
MAR07654 | 5-pp-inspP5 + H2O => H+ + myo-inositol-hexakisphosphate + Pi | nucleus | 2.7.4.21 | IP6K2 or PPIP5K2 or IP6K3 or PPIP5K1 or IP6K1 | -
MAR08800 | 1D-myo-inositol-1,3,4,6-tetrakisphosphate + ATP => 1D-myo-inositol-1,3,4,5,6-pentakisphosphate + ADP + H+ | nucleus | 2.7.1.151 | IPMK | -
MAR08836 | 1D-myo-inositol-bisdiphosphate-tetrakisphosphate + 2 H2O => 1D-myo-inositol-1,3,4,5,6-pentakisphosphate + H+ + Pi + PPi | nucleus | 2.7.4.21 | IP6K2 or PPIP5K2 or IP6K3 or PPIP5K1 or IP6K1 | -
MAR00663 | H2O + PI pool => 1,2-diacylglycerol-LD-PI pool + H+ + inositol-1-phosphate | cytosol | 3.1.4.11 | PLCB4 or PLCH1 or PLCD4 or PLCL1 or PLCG1 or PLCB2 or PLCE1 or PLCZ1 or PLCH2 or PLCB3 or PLCL2 or PLCD3 or PLCB1 or PLCD1 or PLCG2 or PLCXD2 | 11509606, 7356635 Closed in the default model.
MAR04308 | inositol-1-phosphate => glucose-6-phosphate | cytosol | 5.5.1.4 | ISYNA1 | 12941308
MAR06572 | glucose-6-phosphate => 1D-myo-inositol-3-phosphate | cytosol | 5.5.1.4 | ISYNA1 | -
MAR06571 | 1D-myo-inositol-3-phosphate + H2O => inositol + Pi | cytosol | 3.1.3.25 | BPNT2 or IMPA1 or IMPA2 | -
MAR06539 | inositol + O2 => glucuronate + H+ + H2O | cytosol | 1.13.99.1 | MIOX | 15504367, 2226462, 6822903 Closed in the default model.
MAR06540 | H2O + inositol-1-phosphate => inositol + Pi | cytosol | 3.1.3.25 | BPNT2 or IMPA1 or IMPA2 | 1319157, 2829849, 2906139, 2999094 Closed in the default model.
MAR06542 | ATP + PI pool => 1-phosphatidyl-1D-myo-inositol-3-phosphate + ADP + H+ | cytosol | 2.7.1.137 | PIK3C3 | -
MAR06543 | 1-phosphatidyl-1D-myo-inositol-3-phosphate + H2O => PI pool + Pi | cytosol | 3.1.3.64 | MTMR12 or MTM1 | 7556092 Closed in the default model.
MAR06546 | ATP + PI pool => 1-phosphatidyl-1D-myo-inositol-4-phosphate + ADP + H+ | cytosol | 2.7.1.67 | PI4K2B or PI4KB or PI4K2A or PI4KA | 7556092 Closed in the default model.
MAR06547 | 1-phosphatidyl-1D-myo-inositol-4-phosphate + H2O => PI pool + Pi | cytosol | 3.1.3.- | MTMR7 or PHPT1 or MTMR1 or MTMR2 or MTMR8 or TNS2 or NT5DC3 or FIG4 or PLPPR5 or NT5C or SGPP1 or CTDSPL2 or PTPRQ or MTMR6 or DUSP11 or PTPDC1 or PLPP7 or SGPP2 or MTMR14 or INPPL1 or PMPCA or INPP5F or NT5M or PLPP6 or SACM1L or MDP1 | 7556092 Closed in the default model.
MAR06579 | ATP + PI pool => 1-phosphatidyl-1D-myo-inositol-5-phosphate + ADP + H+ | cytosol | 2.7.1.68 | PIP5K1B or PIP5K1A or PIP5KL1 or PIP5K1C | 9211928, 10231032, 11493657, 10358929
MAR06554 | 1-phosphatidyl-1D-myo-inositol-5-phosphate + ATP => ADP + H+ + phosphatidylinositol-4,5-bisphosphate | cytosol | 2.7.1.149 | PIP4K2A or PIP4K2C or PIP4K2B | 9356448, 7567999, 11756679, 9295334, 7567999, 11756679, 9356448, 7556092 Closed in the default model.
MAR06552 | H2O + phosphatidylinositol-4,5-bisphosphate => 1-phosphatidyl-1D-myo-inositol-4-phosphate + Pi | cytosol | 3.1.3.36 | SYNJ2 or OCRL or INPP5E or SYNJ1 or INPP5B | - Closed in the default model.
MAR06548 | 1-phosphatidyl-1D-myo-inositol-4-phosphate + ATP => 1-phosphatidyl-1D-myo-inositol-3,4-bisphosphate + ADP + H+ | cytosol | 2.7.1.154 | (PIK3C2A and PIK3C2B) or PIK3C2G or PIK3R5 | - Closed in the default model.
MAR06549 | 1-phosphatidyl-1D-myo-inositol-3,4-bisphosphate + H2O => 1-phosphatidyl-1D-myo-inositol-3-phosphate + Pi | cytosol | 3.1.3.66 | INPP4A or INPP4B | -
MAR06544 | 1-phosphatidyl-1D-myo-inositol-3-phosphate + ATP => 1-phosphatidyl-myo-inositol-3,5-bisphosphate + ADP + H+ | cytosol | 2.7.1.150 | PIKFYVE | 9211928, 10231032, 11493657, 10358929
MAR06545 | 1-phosphatidyl-myo-inositol-3,5-bisphosphate + H2O => 1-phosphatidyl-1D-myo-inositol-3-phosphate + Pi | cytosol | 3.1.3.- | MTMR7 or PHPT1 or MTMR1 or MTMR2 or MTMR8 or TNS2 or NT5DC3 or FIG4 or PLPPR5 or NT5C or SGPP1 or CTDSPL2 or PTPRQ or MTMR6 or DUSP11 or PTPDC1 or PLPP7 or SGPP2 or MTMR14 or INPPL1 or PMPCA or INPP5F or ASB12 or NT5M or PLPP6 or SACM1L or MDP1 | -
MAR08813 | 1-phosphatidyl-1D-myo-inositol-3-phosphate + ATP => 1-phosphatidyl-1D-myo-inositol-3,4-bisphosphate + ADP + H+ | cytosol | 2.7.1.68 | PIP5K1B or PIP5K1A or PIP5KL1 or PIP5K1C | -
MAR06550 | 1-phosphatidyl-1D-myo-inositol-3,4-bisphosphate + H2O => 1-phosphatidyl-1D-myo-inositol-4-phosphate + Pi | cytosol | 3.1.3.67 | TPTE2 or PTEN | -
MAR06551 | 1-phosphatidyl-1D-myo-inositol-4-phosphate + ATP => ADP + H+ + phosphatidylinositol-4,5-bisphosphate | cytosol | 2.7.1.68 | PIP5K1B or PIP5K1A or PIP5KL1 or PIP5K1C | - Closed in the default model.
MAR06553 | H2O + phosphatidylinositol-4,5-bisphosphate => 1-phosphatidyl-1D-myo-inositol-5-phosphate + Pi | cytosol | 3.1.3.78 | PIP4P2 or PIP4P1 | - Closed in the default model.
MAR06583 | 1-phosphatidyl-1D-myo-inositol-5-phosphate + H2O => PI pool + Pi | cytosol | 3.1.3.67 | TPTE2 or PTEN | 7556092, 9367831
MAR06587 | 1-phosphatidyl-1D-myo-inositol-5-phosphate + ATP => 1-phosphatidyl-myo-inositol-3,5-bisphosphate + ADP + H+ | cytosol | 2.7.1.137 | PIK3C3 | 9211928, 9043658, 11493657, 10358929
MAR08824 | 1-phosphatidyl-1D-myo-inositol-5-phosphate + ATP => ADP + H+ + phosphatidylinositol-3,5-bisphosphate | cytosol | 2.7.1.137 | PIK3C3 | -
MAR06591 | H2O + phosphatidylinositol-3,5-bisphosphate => 1-phosphatidyl-1D-myo-inositol-5-phosphate + Pi | cytosol | 3.1.3.- | MTMR7 or PHPT1 or MTMR1 or MTMR2 or MTMR8 or TNS2 or NT5DC3 or FIG4 or PLPPR5 or NT5C or SGPP1 or CTDSPL2 or PTPRQ or MTMR6 or DUSP11 or PTPDC1 or PLPP7 or SGPP2 or MTMR14 or INPPL1 or PMPCA or INPP5F or NT5M or PLPP6 or SACM1L or MDP1 | 7556092
MAR06595 | ATP + phosphatidylinositol-3,5-bisphosphate => ADP + H+ + phosphatidylinositol-3,4,5-trisphosphate | cytosol | 2.7.1.68 | PIP5K1B or PIP5K1A or PIP5KL1 or PIP5K1C | 9211928, 10231032, 11493657, 10358929
MAR06556 | H2O + phosphatidylinositol-3,4,5-trisphosphate => phosphatidylinositol-4,5-bisphosphate + Pi | cytosol | 3.1.3.67 | TPTE2 or PTEN | -
MAR06555 | ATP + phosphatidylinositol-4,5-bisphosphate => ADP + H+ + phosphatidylinositol-3,4,5-trisphosphate | cytosol | 2.7.1.153 | (PIK3CA and PIK3R1) or PIK3CB or PIK3R2 or PIK3CG or PIK3R3 or HCST or PIK3R5 or PIK3CD or PIK3R6 | - Closed in the default model.
MAR06557 | H2O + phosphatidylinositol-3,4,5-trisphosphate => 1-phosphatidyl-1D-myo-inositol-3,4-bisphosphate + Pi | cytosol | 3.1.3.- | MTMR7 or PHPT1 or MTMR1 or MTMR2 or MTMR8 or TNS2 or NT5DC3 or FIG4 or PLPPR5 or NT5C or SGPP1 or CTDSPL2 or PTPRQ or MTMR6 or DUSP11 or PTPDC1 or PLPP7 or SGPP2 or MTMR14 or INPPL1 or PMPCA or INPP5F or ASB12 or NT5M or PLPP6 or SACM1L or MDP1 | 7556092 Closed in the default model.
MAR06592 | 1-phosphatidyl-1D-myo-inositol-3,4-bisphosphate + ATP => ADP + H+ + phosphatidylinositol-3,4,5-trisphosphate | cytosol | 2.7.1.68 | PIP5K1B or PIP5K1A or PIP5KL1 or PIP5K1C | 9211928, 10231032, 11493657, 10358929
MAR06558 | H2O + phosphatidylinositol-3,4,5-trisphosphate => phosphatidylinositol-3,5-bisphosphate + Pi | cytosol | 3.1.3.67 | TPTE2 or PTEN | 7556092
MAR06559 | H2O + phosphatidylinositol-4,5-bisphosphate => 1,2-diacylglycerol-LD-PI pool + D-myo-inositol-1,4,5-trisphosphate + H+ | cytosol | 3.1.4.11 | PLCB4 or PLCH1 or PLCD4 or PLCL1 or PLCG1 or PLCB2 or PLCE1 or PLCZ1 or PLCH2 or PLCB3 or PLCL2 or PLCD3 or PLCB1 or PLCD1 or PLCG2 or PLCXD2 | - Closed in the default model.
MAR06560 | D-myo-inositol-1,4,5-trisphosphate + H2O => 1D-myo-inositol-1,4-bisphosphate + Pi | cytosol | 3.1.3.56 | INPP5A or INPP5K or INPP5J | -
MAR06561 | 1D-myo-inositol-1,4-bisphosphate + H2O => 1D-myo-inositol-4-phosphate + Pi | cytosol | 3.1.3.57 | INPP1 | -
MAR06562 | 1D-myo-inositol-4-phosphate + H2O => inositol + Pi | cytosol | 3.1.3.25 | BPNT2 or IMPA1 or IMPA2 | -
MAR08806 | 1D-myo-inositol-1,4-bisphosphate + H2O => inositol-1-phosphate + Pi | cytosol | - | - | - Closed in the default model.
MAR06563 | ATP + D-myo-inositol-1,4,5-trisphosphate => 1D-myo-inositol-1,3,4,5-tetrakisphosphate + ADP + H+ | cytosol | 2.7.1.127 | ITPKC or ITPKA or ITPKB | -
MAR06564 | 1D-myo-inositol-1,3,4,5-tetrakisphosphate + H2O => D-myo-inositol-1,4,5-trisphosphate + Pi | cytosol | 3.1.3.62 | MINPP1 | -
MAR06573 | ATP + D-myo-inositol-1,4,5-trisphosphate => 1D-myo-inositol-1,4,5,6-tetrakisphosphate + ADP + H+ | cytosol | 2.7.1.151 | IPMK | -
MAR06574 | 1D-myo-inositol-1,4,5,6-tetrakisphosphate + ATP => 1D-myo-inositol-1,3,4,5,6-pentakisphosphate + ADP + H+ | cytosol | 2.7.1.151 | IPMK | -
MAR06576 | 1D-myo-inositol-1,3,4,5,6-pentakisphosphate + ATP => ADP + H+ + myo-inositol-hexakisphosphate | cytosol | 2.7.1.158 | IPPK | -
MAR07652 | ATP + myo-inositol-hexakisphosphate => 5-pp-inspP5 + ADP | cytosol | 2.7.4.21 | IP6K2 or PPIP5K2 or IP6K3 or PPIP5K1 or IP6K1 | -
MAR07655 | 5-pp-inspP5 + H2O => H+ + myo-inositol-hexakisphosphate + Pi | cytosol | 3.6.1.52 | NUDT10 or NUDT4 or NUDT11 or NUDT3 | - Closed in the default model.
MAR07656 | 5-pp-inspP5 + ATP => 1D-myo-inositol-bisdiphosphate-tetrakisphosphate + ADP | cytosol | 2.7.4.24 | PPIP5K2 or PPIP5K1 | -
MAR08835 | 1D-myo-inositol-bisdiphosphate-tetrakisphosphate + 2 H2O => 1D-myo-inositol-1,3,4,5,6-pentakisphosphate + H+ + Pi + PPi | cytosol | 2.7.4.21 | IP6K2 or PPIP5K2 or IP6K3 or PPIP5K1 or IP6K1 | -
MAR10067 | 1D-myo-inositol-1,3,4,5,6-pentakisphosphate + H2O => 1D-myo-inositol-1,4,5,6-tetrakisphosphate + Pi | cytosol | - | IPMK | -
MAR10068 | 1D-myo-inositol-1,4,5,6-tetrakisphosphate + H2O => D-myo-inositol-1,4,5-trisphosphate + Pi | cytosol | - | - | -
MAR06565 | 1D-myo-inositol-1,3,4,5-tetrakisphosphate + H2O => 1D-myo-inositol-1,3,4-trisphosphate + Pi | cytosol | 3.1.3.56, 3.1.3.86 | INPP5A or INPP5K or INPP5D or INPP5J | -
MAR06566 | 1D-myo-inositol-1,3,4-trisphosphate + ATP => 1D-myo-inositol-1,3,4,5-tetrakisphosphate + ADP + H+ | cytosol | 2.7.1.159 | ITPK1 | -
MAR06567 | 1D-myo-inositol-1,3,4-trisphosphate + ATP => 1D-myo-inositol-1,3,4,6-tetrakisphosphate + ADP + H+ | cytosol | 2.7.1.159 | ITPK1 | -
MAR06568 | 1D-myo-inositol-1,3,4,6-tetrakisphosphate + ATP => 1D-myo-inositol-1,3,4,5,6-pentakisphosphate + ADP + H+ | cytosol | 2.7.1.140 | IPMK | -
MAR06569 | 1D-myo-inositol-1,3,4-trisphosphate + H2O => 1D-myo-inositol-3,4-bisphosphate + Pi | cytosol | 3.1.3.57 | INPP1 | -
MAR06570 | 1D-myo-inositol-3,4-bisphosphate + H2O => 1D-myo-inositol-3-phosphate + Pi | cytosol | 3.1.3.66 | INPP4A or INPP4B | -
MAR08801 | 1D-myo-inositol-1,3,4-trisphosphate + H2O => inositol-1,3-bisphosphate + Pi | cytosol | - | - | - Closed in the default model.
MAR08802 | H2O + inositol-1,3-bisphosphate => inositol-1-phosphate + Pi | cytosol | - | MTM1 | - Closed in the default model.
MAR08822 | 1-phosphatidyl-1D-myo-inositol-4-phosphate + H2O => 1,2-diacylglycerol-LD-PI pool + 1D-myo-inositol-1,4-bisphosphate + H+ | cytosol | 3.1.4.11 | PLCB4 or PLCH1 or PLCD4 or PLCL1 or PLCG1 or PLCB2 or PLCE1 or PLCZ1 or PLCH2 or PLCB3 or PLCL2 or PLCD3 or PLCB1 or PLCD1 or PLCG2 or PLCXD2 | - Closed in the default model.
MAR08815 | 1-phosphatidyl-1D-myo-inositol-3-phosphate + ATP => ADP + H+ + phosphatidylinositol-3,5-bisphosphate | cytosol | 2.7.1.68 | PIP5K1B or PIP5K1A or PIP5KL1 or PIP5K1C | - Closed in the default model.
MAR06580 | ATP + PI pool => 1-phosphatidyl-1D-myo-inositol-5-phosphate + ADP + H+ | Golgi apparatus | 2.7.1.68 | PIP5K1B or PIP5K1A or PIP5KL1 or PIP5K1C | 9211928, 10231032, 11493657, 10358929
MAR06584 | 1-phosphatidyl-1D-myo-inositol-5-phosphate + H2O => PI pool + Pi | Golgi apparatus | 3.1.3.67 | TPTE2 or PTEN | 7556092, 9367831
MAR06581 | ATP + PI pool => 1-phosphatidyl-1D-myo-inositol-5-phosphate + ADP + H+ | endoplasmic reticulum | 2.7.1.68 | PIP5K1B or PIP5K1A or PIP5KL1 or PIP5K1C | 9211928, 10231032, 11493657, 10358929
MAR06585 | 1-phosphatidyl-1D-myo-inositol-5-phosphate + H2O => PI pool + Pi | endoplasmic reticulum | 3.1.3.67 | TPTE2 or PTEN | 7556092, 9367831
MAR08799 | 1D-myo-inositol-1,3,4,5-tetrakisphosphate + ATP => 1D-myo-inositol-1,3,4,5,6-pentakisphosphate + ADP + H+ | nucleus | 2.7.1.151 | IPMK | -
MAR08803 | 1D-myo-inositol-1,4,5,6-tetrakisphosphate + ATP => 1D-myo-inositol-1,3,4,5,6-pentakisphosphate + ADP + H+ | nucleus | 2.7.1.151 | IPMK | -
MAR08804 | ATP + D-myo-inositol-1,4,5-trisphosphate => 1D-myo-inositol-1,4,5,6-tetrakisphosphate + ADP + H+ | nucleus | 2.7.1.151 | IPMK | -
MAR08805 | ATP + D-myo-inositol-1,4,5-trisphosphate => 1D-myo-inositol-1,3,4,5-tetrakisphosphate + ADP + H+ | nucleus | 2.7.1.151 | IPMK | -
MAR08807 | H2O + phosphatidylinositol-3,4,5-trisphosphate => phosphatidylinositol-4,5-bisphosphate + Pi | nucleus | 3.1.3.67 | PTEN | -
MAR08816 | ATP + phosphatidylinositol-4,5-bisphosphate => ADP + H+ + phosphatidylinositol-3,4,5-trisphosphate | nucleus | - | PIK3CB or PIK3CG or PIK3CA or PIK3CD | - Closed in the default model.
MAR08808 | H2O + phosphatidylinositol-3,4,5-trisphosphate => 1-phosphatidyl-1D-myo-inositol-3,4-bisphosphate + Pi | nucleus | - | INPPL1 or INPP5D | - Closed in the default model.
MAR08809 | 1-phosphatidyl-1D-myo-inositol-3,4-bisphosphate + H2O => 1-phosphatidyl-1D-myo-inositol-4-phosphate + Pi | nucleus | - | MTM1 | - Closed in the default model.
MAR08819 | 1-phosphatidyl-1D-myo-inositol-4-phosphate + ATP => 1-phosphatidyl-1D-myo-inositol-3,4-bisphosphate + ADP + H+ | nucleus | - | (PIK3C2A and PIK3C2B) or PIK3C2G | -
MAR08810 | 1-phosphatidyl-1D-myo-inositol-3,4-bisphosphate + H2O => 1-phosphatidyl-1D-myo-inositol-3-phosphate + Pi | nucleus | - | INPP4A or INPP4B | -
MAR08812 | 1-phosphatidyl-1D-myo-inositol-3-phosphate + H2O => PI pool + Pi | nucleus | - | MTM1 | -
MAR08829 | ATP + PI pool => 1-phosphatidyl-1D-myo-inositol-3-phosphate + ADP + H+ | nucleus | - | PIK3C3 | -
MAR08814 | 1-phosphatidyl-1D-myo-inositol-3-phosphate + ATP => 1-phosphatidyl-1D-myo-inositol-3,4-bisphosphate + ADP + H+ | nucleus | - | PIP5K1B or PIP5K1A or PIP5KL1 or PIP5K1C | -
MAR08811 | 1-phosphatidyl-1D-myo-inositol-3,4-bisphosphate + ATP => ADP + H+ + phosphatidylinositol-3,4,5-trisphosphate | nucleus | - | PIP5K1B or PIP5K1A or PIP5KL1 or PIP5K1C | -
MAR08830 | ATP + PI pool => 1-phosphatidyl-1D-myo-inositol-4-phosphate + ADP + H+ | nucleus | - | PI4K2B or PI4KB or PI4K2A or PI4KA | - Closed in the default model.
MAR08820 | 1-phosphatidyl-1D-myo-inositol-4-phosphate + H2O => PI pool + Pi | nucleus | - | - | - Closed in the default model.
MAR08831 | ATP + PI pool => 1-phosphatidyl-1D-myo-inositol-5-phosphate + ADP + H+ | nucleus | - | PIP5K1B or PIP5K1A or PIP5KL1 or PIP5K1C | - Closed in the default model.
MAR08826 | 1-phosphatidyl-1D-myo-inositol-5-phosphate + ATP => ADP + H+ + phosphatidylinositol-4,5-bisphosphate | nucleus | - | PIP4K2A or PIP4K2C or PIP4K2B | - Closed in the default model.
MAR08817 | H2O + phosphatidylinositol-4,5-bisphosphate => 1-phosphatidyl-1D-myo-inositol-4-phosphate + Pi | nucleus | - | SYNJ2 or OCRL or INPP5E or SYNJ1 or INPP5B | - Closed in the default model.
MAR08821 | 1-phosphatidyl-1D-myo-inositol-4-phosphate + ATP => ADP + H+ + phosphatidylinositol-4,5-bisphosphate | nucleus | - | PIP5K1B or PIP5K1A or PIP5KL1 or PIP5K1C | - Closed in the default model.
MAR08818 | H2O + phosphatidylinositol-4,5-bisphosphate => D-myo-inositol-1,4,5-trisphosphate + H+ + 1,2-diacylglycerol-LD-PI pool | nucleus | 3.1.4.11 | PLCB4 or PLCD4 or PLCG1 or PLCB2 or PLCE1 or PLCZ1 or PLCB3 or PLCD3 or PLCB1 or PLCD1 or PLCG2 | -
MAR08823 | 1-phosphatidyl-1D-myo-inositol-4-phosphate + H2O => 1D-myo-inositol-1,4-bisphosphate + H+ + 1,2-diacylglycerol-LD-PI pool | nucleus | 3.1.4.11 | PLCB1 | - Closed in the default model.
MAR08833 | H2O + PI pool => H+ + inositol-1-phosphate + 1,2-diacylglycerol-LD-PI pool | nucleus | 3.1.4.11 | PLCB1 | - Closed in the default model.

Genes: PLCB4, PLCH1, PLCD4, PLCL1, PLCG1, PLCB2, PLCE1, PLCZ1, PLCH2, PLCB3, PLCL2, PLCD3, PLCB1, PLCD1, PLCG2, PLCXD2, ISYNA1, MIOX, BPNT2, IMPA1, IMPA2, PIK3C3, MTMR12, MTM1, PIKFYVE, MTMR7, PHPT1, MTMR1, MTMR2, MTMR8, TNS2, NT5DC3, FIG4, PLPPR5, NT5C, SGPP1, CTDSPL2, PTPRQ, MTMR6, DUSP11, PTPDC1, PLPP7, SGPP2, MTMR14, INPPL1, PMPCA, INPP5F, ASB12, NT5M, PLPP6, SACM1L, MDP1, PI4K2B, PI4KB, PI4K2A, PI4KA, PIK3C2A, PIK3C2B, PIK3C2G, PIK3R5, INPP4A, INPP4B, TPTE2, PTEN, PIP5K1B, PIP5K1A, PIP5KL1, PIP5K1C, SYNJ2, OCRL, INPP5E, SYNJ1, INPP5B, PIP4P2, PIP4P1, PIP4K2A, PIP4K2C, PIP4K2B, PIK3CA, PIK3R1, PIK3CB, PIK3R2, PIK3CG, PIK3R3, HCST, PIK3CD, PIK3R6, INPP5A, INPP5K, INPP5J, INPP1, ITPKC, ITPKA, ITPKB, MINPP1, INPP5D, ITPK1, IPMK, IPPK, IP6K2, PPIP5K2, IP6K3, PPIP5K1, IP6K1, NUDT10, NUDT4, NUDT11, NUDT3